A KEGG organism pathway
Organism: Asticcacaulis sp. MM231 (Prokaryotes > Bacteria > Alphaproteobacteria > Asticcacaulis)
The steps and any description are KEGG's general ones. This genome's genes are matched to them by orthology.
Only part of this genome's gene assignments is listed here.

Genes:
* xpsD (MMA231_04027): general secretion pathway protein D [K02453]
* gspF (MMA231_04019): general secretion pathway protein F [K02455]
* xcpT (MMA231_04022): general secretion pathway protein G [K02456]
* secA (MMA231_00422): preprotein translocase subunit SecA [K03070; EC 7.4.2.8]
* secB_1 (MMA231_00165): preprotein translocase subunit SecB [K03071]
* secB_2 (MMA231_04235): preprotein translocase subunit SecB [K03071]
* secE (MMA231_02098): preprotein translocase subunit SecE [K03073]
* secF (MMA231_01643): preprotein translocase subunit SecF [K03074]
* secY (MMA231_02785): preprotein translocase subunit SecY [K03076]
* ffh (MMA231_00071): signal recognition particle subunit SRP54 [K03106; EC 3.6.5.4]
* ftsY (MMA231_00340): fused signal recognition particle receptor [K03110]
* tatA (MMA231_01630): sec-independent protein translocase protein TatA [K03116]
* tatB (MMA231_01631): sec-independent protein translocase protein TatB [K03117]
* tatC (MMA231_01632): sec-independent protein translocase protein TatC [K03118]
* virB4_1 (MMA231_02670): type IV secretion system protein VirB4 [K03199; EC 7.4.2.8]
* yajC (MMA231_01641): preprotein translocase subunit YajC [K03210]
* yidC_2 (MMA231_01157): YidC/Oxa1 family membrane protein insertase [K03217]
* bepC (MMA231_01683): outer membrane protein [K12340]

This pathway is Bacterial secretion system - Asticcacaulis sp. MM231.
KEGG pathway astm03070
Class: Environmental Information Processing > Membrane transport
